P3_G6 (Mvgnu/glyclact): genome-scale metabolic model of an organism or community that the file does not name
File P3_G6.xml in the GitHub repository Mvgnu/glyclact.

The model has 2805 reactions, 1841 metabolites and 1073 genes. Metabolites by compartment: cytosol 1156, extracellular space 359, periplasm 326.
The model file names no subsystems; reactions are grouped by the subsystem or pathway that their identifiers have in BiGG, VMH, KEGG or MetaCyc, so a group may be only a fragment of its pathway.

Subsystems (reactions, genes):
- Reactions with no subsystem: 367, 10
- Transport, Inner Membrane: 248, 152
- Transport: 180, 197
- Fatty Acid Metabolism: 140, 11
- Alternate Carbon Metabolism: 139, 129
- Transport, Outer Membrane Porin: 134, 2
- Nucleotide Salvage Pathway: 110, 61
- Cofactor and Prosthetic Group Biosynthesis: 108, 97
- Glycerophospholipid metabolism: 91, 14
- Transport, Outer Membrane: 86, 2
- PHAs Metabolism: 85, 2
- Inorganic Ion Transport and Metabolism: 50, 45
- Membrane Lipid Metabolism: 49, 16
- Transport, extracellular: 46, 39
- Cell Envelope Biosynthesis: 44, 28
- Arginine and proline metabolism: 44, 38
- Amino Acid Metabolism: 33, 9
- Cholesterol degradation: 30, 4
- Murein Recycling: 26, 16
- Oxidative Phosphorylation: 25, 29
- Glycolysis / Gluconeogenesis: 24, 45
- Valine, leucine, and isoleucine metabolism: 22, 17
- Transport, ABC system: 22, 12
- Tyrosine, Tryptophan, and Phenylalanine Metabolism: 22, 26
- Purine and Pyrimidine Biosynthesis: 21, 31
- Alternate Carbon and Nitrogen source, Amines and Polyamines Metabolism: 21, 6
- Citric Acid Cycle: 18, 19
- Methionine Metabolism: 17, 18
- Threonine and Lysine Metabolism: 17, 23
- Transport, solvent extrusion: 17, 5
- Pyruvate metabolism: 15, 14
- Alternate Carbon and Nitrogen source, Dipeptide Metabolism: 14, 1
- Nitrogen metabolism: 14, 6
- Pentose phosphate pathway: 14, 13
- Exchange and demand reactions: 13, 0
- Carbohydrates and related molecules: 13, 9
- Amino acids and related molecules: 13, 8
- ATP-driven transport: 13, 10
- Histidine metabolism: 13, 18
- Folate Metabolism: 12, 12
- Lysine metabolism: 11, 7
- Starch and sucrose metabolism: 11, 6
- Butanoate metabolism: 11, 8
- Glycine and Serine Metabolism: 11, 18
- Murein Biosynthesis: 11, 6
- Lipid Metabolism: 10, 5
- Cysteine Metabolism: 10, 15
- Nucleotide Metabolism: 10, 4
- Valine, leucine and isoleucine degradation: 10, 15
- Cofactor and Prosthetic Group Metabolism: 10, 9
- Xenobiotic tolerance: 9, 3
- Aromatic Compounds Degradation, B Ketoadipate pathway: 8, 8
- Secondary transporters: 8, 3
- Alternate Carbon and Nitrogen source, D Amino acids Metabolism: 7, 2
- 4 hydroxyphenylacetate catabolism: 7, 5
- Alternate Carbon, Levulinate Metabolism: 7, 1
- Lipids: 7, 7
- Propanoate metabolism: 7, 6
- Polyprenyl Metabolism: 7, 3
- Fatty acid activation: 7, 2
- Phosphate and sulfur: 7, 1
- Alanine and Aspartate Metabolism: 6, 9
- Redox Metabolism: 6, 10
- Heavy Metal Tolerance: 6, 3
- Pyrimidine catabolism: 6, 2
- Carbohydrate Metabolism: 6, 4
- Anaplerotic Reactions: 6, 6
- Metabolite Repair: 6, 1
- Glyoxylate Metabolism: 5, 3
- Pentose and glucuronate interconversions: 5, 3
- Fatty Acid Degradation: 5, 5
- Glycine, serine and threonine metabolism: 5, 6
- Tryptophan metabolism: 5, 7
- Glyoxylate and dicarboxylate metabolism: 5, 7
- Iron uptake and metabolism: 5, 4
- Central Metabolism: 5, 8
- Tyrosine metabolism: 5, 2
- Glutamate metabolism: 5, 8
- Fructose and mannose metabolism: 4, 4
- Vitamins and Cofactor Biosynthesis: 4, 2
- Sulfur metabolism: 4, 3
- Fatty acid synthesis: 4, 4
- Aromatic Compounds Degradation, Gallic acid Metabolism: 4, 3
- Xylan Metabolism: 4, 2
- Phenylalanine metabolism: 4, 8
- Glycolysis: 3, 2
- Methylglyoxal Metabolism: 3, 7
- Nucleotides: 3, 0
- TCA cycle: 3, 4
- Glycerolipid metabolism: 3, 8
- Pyrimidine metabolism: 3, 2
- PEP-dependent transporter: 3, 3
- Folate biosynthesis: 3, 2
- One carbon pool by folate: 3, 2
- Galactose metabolism: 3, 3
- Inositol phosphate metabolism: 3, 2
- NAD Metabolism: 3, 2
- Vitamin B6 metabolism: 3, 2
- Alternate Carbon, Ascorbate and Aldarate Metabolism: 2, 2
- Other Amino Acid Metabolism: 2, 0
- Selenoamino acid metabolism: 2, 0
- Phosphonate and phosphinate metabolism: 2, 1
- Purine metabolism (De novo): 2, 0
- Transport of unknown mechanism: 2, 0
- Aromatic Compound degradation: 2, 0
- ROS Detoxification: 2, 4
- Sulfite metabolism: 2, 4
- Membrane bioenergetics: 2, 0
- Phenylacetyl-CoA pathway: 2, 3
- Riboflavin metabolism: 2, 3
- Inositol Metabolism: 2, 4
- Glucan Metabolism: 2, 2
- Purine metabolism: 2, 2
- Amino acid metabolism: Valine, Leucine and Isoleucine biosynthesis: 2, 1
- Channel-type facilitator: 2, 5
- Mannan Metabolism: 2, 0
- Energy Production and Conversion: 2, 1
- Biomass and maintenance functions: 2, 2
- Gluconeogenesis: 2, 5
- Phenylalanine, tyrosine and tryptophan biosynthesis: 2, 0
- Inorganic polyphosphates metabolism: 2, 0
- Cell Wall/Membrane/Envelope Metabolism: 2, 1
- Benzoate degradation: 1, 1
- Urea cycle and metabolism of amino groups: 1, 2
- Aminosugars metabolism: 1, 1
- Alternate Carbon, Butanediol Metabolism: 1, 1
- IMP Biosynthesis: 1, 2
- Lysine degradation: 1, 0
- Urea cycle/amino group metabolism: 1, 2
- Alternate Carbon and Nitrogen source, Ectoine Metabolism: 1, 1
- arsenate detoxification II: 1, 1
- Cell Envelope Biosynthesis, Cellulose Metabolism: 1, 1
- Alternate Carbon and Nitrogen source, Nucleotide Metabolism: 1, 1
- Carbon metabolism: 1, 0
- Methane metabolism: 1, 1
- Cholesterol metabolism: 1, 1
- Putative Transporters: 1, 1
- Photorespiration/Glyoxylate Degredation: 1, 1
- Glutathione metabolism: 1, 1
- Aromatic Compounds Degradation, Toluene Pathway: 1, 0
- Heme Degradation: 1, 1
- Fatty acid elongation: 1, 3
- Laminarine Metabolism: 1, 2
- Terpenoid backbone biosynthesis: 1, 0
- Cofactor and Prosthetic Group Biosynthesis, Terpenoid backbone biosynthesis: 1, 0
- Cofactor biosynthesis: Folate biosynthesis: 1, 0
- Nicotinate and nicotinamide metabolism: 1, 1
- beta-Alanine metabolism: 1, 1
- NO3 transport: 1, 0
- Aromatic Acid Breakdown: 1, 1
- D-Arginine and D-ornithine metabolism: 1, 0
- Aromatic Compounds Degradation, Phenylacetyl CoA Catabolom: 1, 0
- Glyoxylate Biosynthesis: 1, 0
- Aromatic Compounds Degradation, Homogentisate pathway: 1, 0
- Pantothenate and CoA biosynthesis: 1, 0
- CoA Biosynthesis: 1, 1
- Translation: 1, 2
- Pyridoxine Metabolism: 1, 1
- Oxidoreduction of electron transfer metabolites: 1, 1
- MAL transport: 1, 0
- Thiamine metabolism: 1, 0
- Aminosugar metabolism: 1, 2
- Peptidoglycan Metabolism: 1, 1
- Nucleotides and nucleic acids: 1, 1

Biomass reaction Biomass reaction: 0.000223 10-Formyltetrahydrofolate + 0.513689 L-Alanine + 0.000223 S-Adenosyl-L-methionine + 0.295792 L-Arginine + 0.241055 L-Asparagine + 0.241055 L-Aspartate + 54.1248 ATP + 0.005205 Calcium + 0.005205 Chloride + 0.000576 Coenzyme A + 0.0001 Co2+ + 0.133508 CTP + 0.000709 Copper + 0.09158 L-Cysteine + 0.026166 DATP + 0.027017 DCTP + 0.027017 DGTP + 0.026166 DTTP + 0.000223 Flavin adenine dinucleotide oxidized + 0.006715 Fe2+ + 0.007808 Iron (Fe3+) + 0.26316 L-Glutamine + 0.26316 L-Glutamate + 0.612638 Glycine + 0.215096 GTP + 48.6015 H2O + 0.094738 L-Histidine + 0.290529 L-Isoleucine + 0.195193 Potassium + 0.450531 L-Leucine + 0.343161 L-Lysine + 0.153686 L-Methionine + 0.008675 Magnesium + 0.000223 5,10-Methylenetetrahydrofolate + 0.000691 Manganese + 0.0001 Menaquinol 8 + 0.001831 Nicotinamide adenine dinucleotide + 0.000447 Nicotinamide adenine dinucleotide phosphate + 0.185265 L-Phenylalanine + 0.221055 L-Proline + 0.000223 Pyridoxal 5'-phosphate + 0.000223 Riboflavin C17H20N4O6 + 0.215792 L-Serine + 0.004338 Sulfate + 0.000223 5,6,7,8-Tetrahydrofolate + 0.000223 Thiamine diphosphate + 0.253687 L-Threonine + 0.056843 L-Tryptophan + 0.137896 L-Tyrosine + 0.1 Undecaprenyl-diphospho-N-acetylmuramoyl-(N-acetylglucosamine)-L-ala-D-glu-meso-2,6-diaminopimeloyl-D-ala-D-ala + 0.144104 UTP + 0.423162 L-Valine + 0.000341 Zinc => 53.95 ADP + 53.95 H+ + 53.9457 Phosphate + 0.773903 Diphosphate